One subsystem of AGORA2 Fusobacterium periodonticum 1 1 41FAA, a genome-scale metabolic model of Fusobacterium periodonticum 1 1 41FAA, version 2.01: 14 reactions and 13 genes.

1. UDP-N-Acetylglucosamine Diphosphorylase, EC 2.7.7.23
   N-Acetyl-D-glucosamine 1-phosphate + H+ + UTP -> Diphosphate + UDP-N-acetyl-alpha-D-glucosamine(2-)  (cytosol)
   Genes: 469621.3.peg.1516

2. UDP-N-acetylglucosamine 2-epimerase, EC 5.1.3.14
   UDP-N-acetyl-alpha-D-glucosamine(2-) <-> UDP-N-acetyl-D-mannosamine  (cytosol)
   Genes: 469621.3.peg.1882

3. UDP-N-acetyl-D-glucosamine 2-epimerase (Hydrolysis), EC 3.2.1.183, 5.1.3.14, 5.1.3.7
   H2O + UDP-N-acetyl-alpha-D-glucosamine(2-) <-> N-acetyl-D-mannosamine + H+ + UDP  (cytosol)
   Genes: 469621.3.peg.1882

4. N-acetylneuraminate synthase, EC 2.5.1.56, 4.1.3.19
   N-acetyl-D-mannosamine + H2O + Phosphoenolpyruvate -> N-acetylneuraminate + phosphate  (cytosol)
   Genes: 469621.3.peg.1883

5. N-Acetylneuraminate lyase, EC 4.1.3.3
   N-acetylneuraminate -> N-acetyl-D-mannosamine + Pyruvate  (cytosol)
   Genes: 469621.3.peg.670

6. N-Acetyl-D-Mannosamine Kinase, EC 2.7.1.60
   N-acetyl-D-mannosamine + ATP -> N-acetyl-D-mannosamine 6-phosphate(2-) + ADP + H+  (cytosol)
   Genes: 469621.3.peg.671

7. N-acetylmannosamine 6-phosphate epimerase, EC 5.1.3.9
   N-acetyl-D-mannosamine 6-phosphate(2-) <-> N-acetyl-D-glucosamine 6-phosphate(2-)  (cytosol)
   Genes: 469621.3.peg.669

8. N-Acetylglucosamine-6-Phosphate Deacetylase, EC 3.5.1.25
   N-acetyl-D-glucosamine 6-phosphate(2-) + H2O -> Acetate + D-Glucosamine 6-phosphate  (cytosol)
   Genes: 469621.3.peg.980

9. Glucosamine-6-Phosphate Deaminase, EC 3.5.99.6
   D-Glucosamine 6-phosphate + H2O -> D-Fructose 6-phosphate + Ammonium  (cytosol)
   Genes: 469621.3.peg.1079

10. Glutamine-Fructose-6-Phosphate Transaminase, EC 2.6.1.16
   D-Fructose 6-phosphate + L-glutamine -> D-Glucosamine 6-phosphate + L-glutamate  (cytosol)
   Genes: 469621.3.peg.2062

11. CMP Sialic Acid Synthase, EC 2.7.7.43
   N-acetylneuraminate + CTP -> CMP-N-acetyl-beta-neuraminate(2-) + Diphosphate  (cytosol)
   Genes: 469621.3.peg.1881

12. UDP-N-Acetylglucosamine 4-Epimerase, EC 5.1.3.7
   UDP-N-acetyl-alpha-D-glucosamine(2-) <-> UDP-N-acetyl-D-galactosamine(2-)  (cytosol)
   Genes: 469621.3.peg.112

13. UDP-N-acetylglucosamine acyltransferase, EC 2.3.1.129
   (R)-3-Hydroxytetradecanoyl-[acyl-carrier protein] + UDP-N-acetyl-alpha-D-glucosamine(2-) <-> acyl carrier protein + UDP-3-O-(3-hydroxytetradecanoyl)-N-acetylglucosamine  (cytosol)
   Genes: 469621.3.peg.837

14. UDP-N-acetylglucosamine 1-carboxyvinyltransferase (EC 2.5.1.7)
   Phosphoenolpyruvate + UDP-N-acetyl-alpha-D-glucosamine(2-) <-> phosphate + UDP-N-acetyl-3-O-(1-carboxyvinyl)-D-glucosamine  (cytosol)
   Genes: 469621.3.peg.1915

Subsystem: Aminosugar metabolism